Path2Models BMID000000142383: Methane metabolism
Organism: Halanaerobium praevalens (strain ATCC 33744 / DSM 2228 / GSL)
14 reactions and 22 genes.
The model assigns no subsystems; reactions are grouped by the KEGG pathway of their KEGG reaction, so a group may be only a fragment of its pathway. Arrows are two-way because the pipeline did not curate directions.

reaction | equation | compartment | EC | gene rule | PMID
MNXR2184_i: D-fructose-1,6-bisphosphate D-glyceraldehyde-3-phosphate-lyase (glycerone-phosphate-forming) | D-fructofuranose 1,6-bisphosphate(4-) ⇌ D-glyceraldehyde 3-phosphate + glycerone phosphate | intracellular | 4.1.2.13 | Hprae_1980 | -
MNXR1537_i: ATP:glycerone phosphotransferase | H(+) + ADP + glycerone phosphate ⇌ ATP + glycerone | intracellular | 2.7.1.29 | Hprae_0015 or Hprae_0016 | -
MNXR4195_i: 2-Phospho-D-glycerate 2,3-phosphomutase | 3-phospho-D-glycerate ⇌ 2-phospho-D-glycerate | intracellular | 5.4.2.1, 5.4.2.4 | Hprae_0597 or Hprae_1475 | -
MNXR1898_i: 2-phospho-D-glycerate hydro-lyase (phosphoenolpyruvate-forming) | H2O + phosphoenolpyruvate ⇌ 2-phospho-D-glycerate | intracellular | 4.2.1.11 | Hprae_0598 | -
MNXR39694_i: ATP:D-fructose-6-phosphate 1-phosphotransferase | H(+) + D-fructofuranose 1,6-bisphosphate(4-) + ADP ⇌ ATP + beta-D-fructofuranose 6-phosphate(2-) | intracellular | 2.7.1.11 | Hprae_1576 or Hprae_1209 or Hprae_1210 | -
MNXR39683_i: D-Fructose-1,6-bisphosphate 1-phosphohydrolase | H2O + D-fructofuranose 1,6-bisphosphate(4-) ⇌ beta-D-fructofuranose 6-phosphate(2-) + phosphate | intracellular | 3.1.3.11 | Hprae_1209 or Hprae_1210 or Hprae_1576 | -
MNXR4502_i: acetyl-CoA:phosphate acetyltransferase | CoA + acetyl phosphate(2-) ⇌ acetyl-CoA(4-) + phosphate | intracellular | 2.3.1.8 | Hprae_0772 | -
MNXR56605_i: pyruvate:ferredoxin 2-oxidoreductase (CoA-acetylating) | H(+) + CO(2) + reduced ferredoxin + acetyl-CoA(4-) ⇌ CoA + oxidized ferredoxin + pyruvate | intracellular | 1.2.7.-, 1.2.7.1 | Hprae_0075 or Hprae_0076 or Hprae_0077 or Hprae_0078 or Hprae_1118 or Hprae_1193 or Hprae_2074 | -
MNXR4414_i: ATP:pyruvate,water phosphotransferase | H2O + pyruvate + ATP ⇌ 2 H(+) + AMP + phosphoenolpyruvate + phosphate | intracellular | 2.7.9.2 | Hprae_1575 | -
MNXR390_i: ATP:acetate phosphotransferase | acetyl phosphate(2-) + ADP ⇌ acetate + ATP | intracellular | 2.7.2.1, 2.7.2.15 | Hprae_0079 or Hprae_0773 | -
MNXR4481_i: (R)-2-phospho-3-sulfolactate phosphohydrolase | (2R)-2-O-phosphonato-3-sulfonatolactate(4-) + H2O ⇌ (R)-3-sulfolactate + phosphate | intracellular | 3.1.3.71 | Hprae_1602 | -
MNXR2619_i: 5,10-Methylenetetrahydrofolate:glycine hydroxymethyltransferase | (6R)-5,10-methylenetetrahydrofolate + H2O + glycine ⇌ L-serine + (6S)-5,6,7,8-tetrahydrofolate | intracellular | 2.1.2.1 | Hprae_0583 | -
MNXR18595_i: 5,10-methylenetetrahydromethanopterin:glycine hydroxymethyltransferase | H2O + glycine + 5,10-methylenetetrahydromethanopterin(3-) ⇌ L-serine + 5,6,7,8-tetrahydromethanopterin(3-) | intracellular | 2.1.2.-, 2.1.2.1 | Hprae_0583 | -
MNXR5465_i: L-Serine:glyoxylate aminotransferase | L-serine + glyoxylate ⇌ glycine + 3-hydroxypyruvate | intracellular | 2.6.1.45 | Hprae_0583 | -